Citric Acid Cycle in Rhodococcoides fascians D188
Subsystem of KBase model GCF_001620305.1, a genome-scale metabolic model of Rhodococcoides fascians D188. It holds 3 reactions and 5 genes.
The model file names no subsystems; reactions are grouped by the subsystem or pathway that their identifiers have in BiGG, VMH, KEGG or MetaCyc, so a group may be only a fragment of its pathway.

1. fumarate reductase (rxn08528_c0), EC 1.3.99.1
   Fumarate + 2-Demethylmenaquinol 8 <=> Succinate + 2-Demethylmenaquinone 8  (cytosol)
   Genes: A3L23_RS00660 or (A3L23_RS00655 and A3L23_RS00650) or (A3L23_RS00665 and A3L23_RS00660)

2. fumarate reductase (rxn08527_c0), EC 1.3.99.1
   Fumarate + Menaquinol 8 <=> Succinate + Menaquinone 8  (cytosol)
   Genes: A3L23_RS00660 or (A3L23_RS00655 and A3L23_RS00650) or (A3L23_RS00665 and A3L23_RS00660)

3. Malate dehydrogenase (menaquinone 8 as acceptor) (rxn08901_c0), EC 1.1.99.16
   L-Malate + Menaquinone 8 => Oxaloacetate + Menaquinol 8  (cytosol)
   Genes: A3L23_RS22895